2-Oxocarboxylic acid metabolism - Bradyrhizobium sp. ORS 285
KEGG pathway bro01210
Organism: Bradyrhizobium sp. ORS 285 (Prokaryotes > Bacteria > Alphaproteobacteria > Bradyrhizobium)
The steps and any description are KEGG's general ones. This genome's genes are matched to them by orthology.
Class: Pathway map

Valine/isoleucine biosynthesis, pyruvate => valine / 2-oxobutanoate => isoleucine (module M00019, complete in this genome):
1. Pyruvate => (S)-2-Acetolactate. (S)-2-Acetolactate + CO2 <=> 2 Pyruvate (R00226, EC 2.2.1.6). Catalysed by acetolactate synthase I/II/III large subunit: BRAD285_0956, ilvI (BRAD285_1644), BRAD285_3518, BRAD285_4219, BRAD285_4745; acetolactate synthase I/III small subunit: ilvH (BRAD285_1646).
2. (S)-2-Acetolactate <=> 3-Hydroxy-3-methyl-2-oxobutanoic acid (R05071, EC 1.1.1.86). Catalysed by ketol-acid reductoisomerase: ilvC (BRAD285_1649).
3. 3-Hydroxy-3-methyl-2-oxobutanoic acid => (R)-2,3-Dihydroxy-3-methylbutanoate. (R)-2,3-Dihydroxy-3-methylbutanoate + NADP+ <=> 3-Hydroxy-3-methyl-2-oxobutanoic acid + NADPH + H+ (R04440, EC 1.1.1.86). Catalysed by ketol-acid reductoisomerase: ilvC.
Alternative to steps 2-3: (S)-2-Acetolactate => (R)-2,3-Dihydroxy-3-methylbutanoate. (R)-2,3-Dihydroxy-3-methylbutanoate + NADP+ <=> (S)-2-Acetolactate + NADPH + H+ (R04439, EC 1.1.1.86). Catalysed by ketol-acid reductoisomerase: ilvC.
4. (R)-2,3-Dihydroxy-3-methylbutanoate => 3-Methyl-2-oxobutanoic acid. (R)-2,3-Dihydroxy-3-methylbutanoate <=> 3-Methyl-2-oxobutanoic acid + H2O (R04441, EC 4.2.1.9). Catalysed by dihydroxy-acid dehydratase: ilvD (BRAD285_3298), ilvD (BRAD285_4576), ilvD (BRAD285_5034).
5. 3-Methyl-2-oxobutanoic acid <=> L-Valine. L-Valine + 2-Oxoglutarate <=> 3-Methyl-2-oxobutanoic acid + L-Glutamate (R01214, EC 2.6.1.42). Catalysed by branched-chain amino acid aminotransferase: BRAD285_6009, BRAD285_7046.
6. New starting compound: 2-Oxobutanoate => (S)-2-Aceto-2-hydroxybutanoate. Pyruvate + 2-Oxobutanoate <=> (S)-2-Aceto-2-hydroxybutanoate + CO2 (R08648, EC 2.2.1.6). Catalysed by acetolactate synthase I/II/III large subunit: BRAD285_0956, ilvI, BRAD285_3518, BRAD285_4219, BRAD285_4745; acetolactate synthase I/III small subunit: ilvH.
7. (S)-2-Aceto-2-hydroxybutanoate <=> (R)-3-Hydroxy-3-methyl-2-oxopentanoate (R05069, EC 1.1.1.86). Catalysed by ketol-acid reductoisomerase: ilvC.
8. (R)-3-Hydroxy-3-methyl-2-oxopentanoate => (R)-2,3-Dihydroxy-3-methylpentanoate. (R)-2,3-Dihydroxy-3-methylpentanoate + NADP+ <=> (R)-3-Hydroxy-3-methyl-2-oxopentanoate + NADPH + H+ (R05068, EC 1.1.1.86). Catalysed by ketol-acid reductoisomerase: ilvC.
9. (R)-2,3-Dihydroxy-3-methylpentanoate => (S)-3-Methyl-2-oxopentanoic acid. (R)-2,3-Dihydroxy-3-methylpentanoate <=> (S)-3-Methyl-2-oxopentanoic acid + H2O (R05070, EC 4.2.1.9). Catalysed by dihydroxy-acid dehydratase: ilvD.
10. (S)-3-Methyl-2-oxopentanoic acid <=> L-Isoleucine. L-Isoleucine + 2-Oxoglutarate <=> (S)-3-Methyl-2-oxopentanoic acid + L-Glutamate (R02199, EC 2.6.1.42). Catalysed by branched-chain amino acid aminotransferase: BRAD285_6009, BRAD285_7046.

Citrate cycle, first carbon oxidation, oxaloacetate => 2-oxoglutarate (module M00010, complete in this genome):
1. Oxaloacetate + Acetyl-CoA => Citrate. Citrate + CoA <=> Acetyl-CoA + H2O + Oxaloacetate (R00351, EC 2.3.3.1). Catalysed by citrate synthase: BRAD285_0083, BRAD285_0084, gltA (BRAD285_3249).
2. Citrate => Isocitrate. Citrate <=> cis-Aconitate + H2O (R01325, EC 4.2.1.3). Catalysed by aconitate hydratase: acnA (BRAD285_7251). Then: Isocitrate <=> cis-Aconitate + H2O (R01900, EC 4.2.1.3). Catalysed by aconitate hydratase: acnA. Alternatively: Citrate <=> Isocitrate (R01324, EC 4.2.1.3). Catalysed by aconitate hydratase: acnA.
3. Isocitrate => 2-Oxoglutarate. Isocitrate + NADP+ <=> Oxalosuccinate + NADPH + H+ (R01899, EC 1.1.1.42). Catalysed by isocitrate dehydrogenase: icd (BRAD285_4572). Then: Oxalosuccinate <=> 2-Oxoglutarate + CO2 (R00268, EC 1.1.1.42). Catalysed by isocitrate dehydrogenase: icd. Alternatively: Isocitrate + NADP+ <=> 2-Oxoglutarate + CO2 + NADPH + H+ (R00267, EC 1.1.1.42). Catalysed by isocitrate dehydrogenase: icd.

Ornithine biosynthesis, glutamate => ornithine (module M00028, complete in this genome):
1. L-Glutamate => N-Acetyl-L-glutamate. Acetyl-CoA + L-Glutamate <=> CoA + N-Acetyl-L-glutamate (R00259, EC 2.3.1.1). Catalysed by glutamate N-acetyltransferase / amino-acid N-acetyltransferase: argJ (BRAD285_0056).
2. N-Acetyl-L-glutamate => N-Acetyl-L-glutamate 5-phosphate. ATP + N-Acetyl-L-glutamate <=> ADP + N-Acetyl-L-glutamate 5-phosphate (R02649, EC 2.7.2.8). Catalysed by acetylglutamate kinase: argB (BRAD285_0276).
3. N-Acetyl-L-glutamate 5-phosphate => N-Acetyl-L-glutamate 5-semialdehyde. N-Acetyl-L-glutamate 5-semialdehyde + Orthophosphate + NADP+ <=> N-Acetyl-L-glutamate 5-phosphate + NADPH + H+ (R03443, EC 1.2.1.38). Catalysed by N-acetyl-gamma-glutamyl-phosphate reductase: argC (BRAD285_3766), argC (BRAD285_6393).
4. N-Acetyl-L-glutamate 5-semialdehyde => N-Acetylornithine. N-Acetylornithine + 2-Oxoglutarate <=> N-Acetyl-L-glutamate 5-semialdehyde + L-Glutamate (R02283, EC 2.6.1.11). Catalysed by acetylornithine/N-succinyldiaminopimelate aminotransferase: argM (BRAD285_3585), argD (BRAD285_6925).
5. N-Acetylornithine => L-Ornithine. N-Acetylornithine + H2O <=> Acetate + L-Ornithine (R00669, EC 3.5.1.16). Catalysed by acetylornithine deacetylase: putative peptidase M20 family protein (BRAD285_3926), putative peptidase M20 family protein (BRAD285_3965), BRAD285_4378. Alternatively: N-Acetylornithine + L-Glutamate <=> L-Ornithine + N-Acetyl-L-glutamate (R02282, EC 2.3.1.35). Catalysed by glutamate N-acetyltransferase / amino-acid N-acetyltransferase: argJ.

Leucine biosynthesis, 2-oxoisovalerate => 2-oxoisocaproate (module M00432, complete in this genome):
1. 3-Methyl-2-oxobutanoic acid + Acetyl-CoA => alpha-Isopropylmalate. alpha-Isopropylmalate + CoA <=> Acetyl-CoA + 3-Methyl-2-oxobutanoic acid + H2O (R01213, EC 2.3.3.13). Catalysed by 2-isopropylmalate synthase: leuA (BRAD285_1701), BRAD285_4495.
2. alpha-Isopropylmalate => (2R,3S)-3-Isopropylmalate. alpha-Isopropylmalate <=> 2-Isopropylmaleate + H2O (R03968, EC 4.2.1.33). Catalysed by 3-isopropylmalate/(R)-2-methylmalate dehydratase large subunit: leuC (BRAD285_1722), leuC (BRAD285_7283); 3-isopropylmalate/(R)-2-methylmalate dehydratase small subunit: leuD (BRAD285_1721), leuD (BRAD285_7275). Then: (2R,3S)-3-Isopropylmalate <=> 2-Isopropylmaleate + H2O (R04001, EC 4.2.1.33). Catalysed by 3-isopropylmalate/(R)-2-methylmalate dehydratase large subunit: leuC; 3-isopropylmalate/(R)-2-methylmalate dehydratase small subunit: leuD.
3. (2R,3S)-3-Isopropylmalate => 4-Methyl-2-oxopentanoate. (2R,3S)-3-Isopropylmalate + NAD+ <=> (2S)-2-Isopropyl-3-oxosuccinate + NADH + H+ (R04426, EC 1.1.1.85). Catalysed by 3-isopropylmalate dehydrogenase: leuB (BRAD285_4891), leuB (BRAD285_7295). Then: 4-Methyl-2-oxopentanoate + CO2 <=> (2S)-2-Isopropyl-3-oxosuccinate (R01652). Non-enzymatic.

Isoleucine biosynthesis, pyruvate => 2-oxobutanoate (module M00535, partly present):
1. Pyruvate => (R)-2-Methylmalate. Reaction R07399. No gene is listed for this step.
2. (R)-2-Methylmalate => 2-Methylmaleate. (R)-2-Methylmalate <=> 2-Methylmaleate + H2O (R03896, EC 4.2.1.35). Catalysed by 3-isopropylmalate/(R)-2-methylmalate dehydratase large subunit: leuC; 3-isopropylmalate/(R)-2-methylmalate dehydratase small subunit: leuD.
3. 2-Methylmaleate => D-erythro-3-Methylmalate. 2-Methylmaleate + H2O <=> D-erythro-3-Methylmalate (R03898, EC 4.2.1.35). Catalysed by 3-isopropylmalate/(R)-2-methylmalate dehydratase large subunit: leuC; 3-isopropylmalate/(R)-2-methylmalate dehydratase small subunit: leuD.
4. D-erythro-3-Methylmalate => 2-Oxobutanoate. 2-Oxobutanoate + CO2 + NADH + H+ <=> D-erythro-3-Methylmalate + NAD+ (R00994, EC 1.1.1.85). Catalysed by 3-isopropylmalate dehydrogenase: leuB.

Further reactions:
L-Aspartate => 4-Phospho-L-aspartate. ATP + L-Aspartate <=> ADP + 4-Phospho-L-aspartate (R00480, EC 2.7.2.4). Catalysed by aspartate kinase: lysC (BRAD285_0041).
4-Phospho-L-aspartate => L-Aspartate 4-semialdehyde. L-Aspartate 4-semialdehyde + Orthophosphate + NADP+ <=> 4-Phospho-L-aspartate + NADPH + H+ (R02291, EC 1.2.1.11). Catalysed by aspartate-semialdehyde dehydrogenase: asd (BRAD285_3393), asd (BRAD285_7268).
Links 2-Oxoglutarate + L-Phenylalanine and L-Glutamate + Phenylpyruvate. L-Phenylalanine + 2-Oxoglutarate <=> Phenylpyruvate + L-Glutamate (R00694, EC 2.6.1.1). Catalysed by aspartate aminotransferase: aatA (BRAD285_5938).
Links 2-Oxoglutarate + L-Tyrosine and L-Glutamate + 3-(4-Hydroxyphenyl)pyruvate. L-Tyrosine + 2-Oxoglutarate <=> 3-(4-Hydroxyphenyl)pyruvate + L-Glutamate (R00734, EC 2.6.1.1). Catalysed by aspartate aminotransferase: aatA.
2-Oxoglutarate => Succinyl-CoA. 2 Reduced ferredoxin + Succinyl-CoA + CO2 + 2 H+ <=> 2 Oxidized ferredoxin + 2-Oxoglutarate + CoA (R01197, EC 1.2.7.11, 1.2.7.3). Catalysed by 2-oxoglutarate/2-oxoacid ferredoxin oxidoreductase subunit alpha: BRAD285_1507; 2-oxoglutarate/2-oxoacid ferredoxin oxidoreductase subunit beta: BRAD285_1506.
2-Oxoglutarate => Succinyl-CoA. 2-Oxoglutarate + CoA + NAD+ <=> Succinyl-CoA + CO2 + NADH + H+ (R08549, EC 1.2.1.105). Catalysed by 2-oxoglutarate dehydrogenase E1 component: sucA (BRAD285_7237); dihydrolipoyl dehydrogenase: lpD (BRAD285_3295), lpd (BRAD285_7233); 2-oxoglutarate dehydrogenase E2 component (dihydrolipoamide succinyltransferase): sucB (BRAD285_7236).
2-Oxoadipate => Glutaryl-CoA. 2-Oxoadipate + CoA + NAD+ <=> Glutaryl-CoA + CO2 + NADH + H+ (R01933, EC 1.2.1.-). Catalysed by dihydrolipoyl dehydrogenase: lpD, lpd; 2-oxoglutarate dehydrogenase E2 component (dihydrolipoamide succinyltransferase): sucB.
2-Oxoadipate <=> L-2-Aminoadipate. L-2-Aminoadipate + 2-Oxoglutarate <=> 2-Oxoadipate + L-Glutamate (R01939, EC 2.6.1.39). Catalysed by 2-aminoadipate transaminase: BRAD285_5121.
Pyruvate => Acetyl-CoA. Pyruvate + CoA + NAD+ <=> Acetyl-CoA + CO2 + NADH + H+ (R00209, EC 1.2.1.104). Catalysed by pyruvate dehydrogenase E1 component subunit alpha: pdhA (BRAD285_3291); pyruvate dehydrogenase E1 component subunit beta: pdhB (BRAD285_3292); pyruvate dehydrogenase E1 component: BRAD285_4866; dihydrolipoyl dehydrogenase: lpD, lpd; pyruvate dehydrogenase E2 component (dihydrolipoyllysine-residue acetyltransferase): pdhC (BRAD285_3294).
Pyruvate => Acetyl-CoA. 2 Reduced ferredoxin + Acetyl-CoA + CO2 + 2 H+ <=> 2 Oxidized ferredoxin + Pyruvate + CoA (R01196, EC 1.2.7.11). Catalysed by 2-oxoglutarate/2-oxoacid ferredoxin oxidoreductase subunit alpha: BRAD285_1507; 2-oxoglutarate/2-oxoacid ferredoxin oxidoreductase subunit beta: BRAD285_1506.
3-Methyl-2-oxobutanoic acid => 2-Methylpropanoyl-CoA. 3-Methyl-2-oxobutanoic acid + CoA + NAD+ <=> 2-Methylpropanoyl-CoA + CO2 + NADH + H+ (R01210, EC 1.2.1.25). Catalysed by dihydrolipoyl dehydrogenase: lpD, lpd.
2-Oxobutanoate <=> (S)-2-Aminobutanoate. (S)-2-Aminobutanoate + 2-Oxoglutarate <=> 2-Oxobutanoate + L-Glutamate (R10991, EC 2.6.1.42). Catalysed by branched-chain amino acid aminotransferase: BRAD285_6009, BRAD285_7046.
(S)-3-Methyl-2-oxopentanoic acid => (S)-2-Methylbutanoyl-CoA. (S)-3-Methyl-2-oxopentanoic acid + CoA + NAD+ <=> (S)-2-Methylbutanoyl-CoA + CO2 + NADH + H+ (R03171, EC 1.2.1.25). Catalysed by dihydrolipoyl dehydrogenase: lpD, lpd.
Oxaloacetate <=> L-Aspartate. L-Aspartate + 2-Oxoglutarate <=> Oxaloacetate + L-Glutamate (R00355, EC 2.6.1.1). Catalysed by aspartate aminotransferase: aatA.
alpha-Isopropylmalate => (2R,3S)-3-Isopropylmalate. (2R,3S)-3-Isopropylmalate <=> alpha-Isopropylmalate (R10170, EC 4.2.1.33). Catalysed by 3-isopropylmalate/(R)-2-methylmalate dehydratase large subunit: leuC; 3-isopropylmalate/(R)-2-methylmalate dehydratase small subunit: leuD.
(2R,3S)-3-Isopropylmalate => 4-Methyl-2-oxopentanoate. (2R,3S)-3-Isopropylmalate + NAD+ <=> 4-Methyl-2-oxopentanoate + CO2 + NADH + H+ (R10052, EC 1.1.1.85). Catalysed by 3-isopropylmalate dehydrogenase: leuB.
4-Methyl-2-oxopentanoate <=> L-Leucine. L-Leucine + 2-Oxoglutarate <=> 4-Methyl-2-oxopentanoate + L-Glutamate (R01090, EC 2.6.1.42). Catalysed by branched-chain amino acid aminotransferase: BRAD285_6009, BRAD285_7046.
4-Methyl-2-oxopentanoate => 3-Methylbutanoyl-CoA. 4-Methyl-2-oxopentanoate + CoA + NAD+ <=> 3-Methylbutanoyl-CoA + CO2 + NADH + H+ (R01651, EC 1.2.1.25). Catalysed by dihydrolipoyl dehydrogenase: lpD, lpd.
L-Alanine <=> Pyruvate. L-Alanine + Glyoxylate <=> Pyruvate + Glycine (R00369, EC 2.6.1.44, 2.6.1.-). Catalysed by alanine-glyoxylate transaminase / serine-glyoxylate transaminase / serine-pyruvate transaminase: BRAD285_1956, BRAD285_1957, putative Aminotransferase (BRAD285_7126); 2-aminoadipate transaminase: BRAD285_5121.
2-(2'-Methylthio)ethylmalic acid <=> 3-(2'-Methylthio)ethylmalic acid (R08620, EC 4.2.1.170). Catalysed by 3-isopropylmalate/(R)-2-methylmalate dehydratase large subunit: leuC.
Links 2-Oxo-5-methylthiopentanoic acid and Homomethionine. 2-Oxo-5-methylthiopentanoic acid + L-Amino acid <=> Homomethionine + 2-Oxo acid (R08622, EC 2.6.1.-). Catalysed by branched-chain amino acid aminotransferase: BRAD285_6009, BRAD285_7046.
2-(3'-Methylthio)propylmalic acid <=> 3-(3'-Methylthio)propylmalic acid (R08624, EC 4.2.1.170). Catalysed by 3-isopropylmalate/(R)-2-methylmalate dehydratase large subunit: leuC.
Links 2-Oxo-6-methylthiohexanoic acid and Dihomomethionine. 2-Oxo-6-methylthiohexanoic acid + L-Amino acid <=> Dihomomethionine + 2-Oxo acid (R08626, EC 2.6.1.-). Catalysed by branched-chain amino acid aminotransferase: BRAD285_6009, BRAD285_7046.
2-(4'-Methylthio)butylmalic acid <=> 3-(4'-Methylthio)butylmalic acid (R08628, EC 4.2.1.170). Catalysed by 3-isopropylmalate/(R)-2-methylmalate dehydratase large subunit: leuC.
2-(5'-Methylthio)pentylmalic acid <=> 3-(5'-Methylthio)pentylmalic acid (R08634, EC 4.2.1.170). Catalysed by 3-isopropylmalate/(R)-2-methylmalate dehydratase large subunit: leuC.
2-(6'-Methylthio)hexylmalic acid <=> 3-(6'-Methylthio)hexylmalic acid (R08641, EC 4.2.1.170). Catalysed by 3-isopropylmalate/(R)-2-methylmalate dehydratase large subunit: leuC.
2-(7'-Methylthio)heptylmalic acid <=> 3-(7'-Methylthio)heptylmalic acid (R08645, EC 4.2.1.170). Catalysed by 3-isopropylmalate/(R)-2-methylmalate dehydratase large subunit: leuC.

Modules complete in this genome:
Valine/isoleucine biosynthesis, pyruvate => valine / 2-oxobutanoate => isoleucine (M00019)
Ornithine biosynthesis, glutamate => ornithine (M00028)
Citrate cycle, first carbon oxidation, oxaloacetate => 2-oxoglutarate (M00010)
Citrate cycle, second carbon oxidation, 2-oxoglutarate => oxaloacetate (M00011)
Leucine biosynthesis, 2-oxoisovalerate => 2-oxoisocaproate (M00432)
Pyruvate oxidation, pyruvate => acetyl-CoA (M00307)
